A KEGG organism pathway
Organism: Riemerella anatipestifer CH3 (Prokaryotes > Bacteria > Bacteroidota > Riemerella)
Genes are placed on KEGG's reference pathway by orthology. The organism may not use every step.

## Reactions
- Homogentisate => 4-Maleylacetoacetate. Homogentisate + Oxygen <=> 4-Maleylacetoacetate (R02519, EC 1.13.11.5). Catalysed by homogentisate 1,2-dioxygenase: M949_0767.
- 4-Fumarylacetoacetate => Fumarate + Acetoacetate. Acetoacetate + Fumarate <=> 4-Fumarylacetoacetate + H2O (R01364, EC 3.7.1.2). Catalysed by fumarylacetoacetase: M949_1698.

The pathway described above: Styrene degradation - Riemerella anatipestifer CH3
KEGG pathway rat00643
Class: Metabolism > Xenobiotics biodegradation and metabolism
